Sphingolipid metabolism in an organism or community that the file does not name
Subsystem of Skeletal Muscle ['T3(81385)'] (ACabbia/tissueModels-distance), a genome-scale metabolic model of an organism or community that the file does not name. It holds 36 reactions and 40 genes.
The model file names no subsystems; reactions are grouped by the subsystem or pathway that their identifiers have in BiGG, VMH, KEGG or MetaCyc, so a group may be only a fragment of its pathway.

1. Lactosylceramide 4-alpha-galactosyltransferase
   beta-D-galactosyl-(1->4)-beta-D-glucosyl-(1<->1)-N-acylsphingosine + UDP-D-galactose(2-) → H+ + trihexosyl ceramide + UDP(3-)  (Golgi apparatus)
   Genes: HGNC:18149

2. Beta-1,3-galactosyltransferase 3
   trihexosyl ceramide + UDP-N-acetyl-D-galactosamine(2-) → N-acetyl-beta-D-galactosaminyl-(1->3)-alpha-D-galactosyl-(1->4)-beta-D-galactosyl-(1->4)-beta-D-glucosylceramide + H+ + UDP(3-)  (Golgi apparatus)
   Genes: HGNC:918

3. Beta-1,3-galactosyltransferase 5
   N-acetyl-beta-D-galactosaminyl-(1->3)-alpha-D-galactosyl-(1->4)-beta-D-galactosyl-(1->4)-beta-D-glucosylceramide + UDP-D-galactose(2-) → beta-D-Galp-(1->3)-beta-D-GalpNAc-(1->3)-alpha-D-Galp-(1->4)-beta-D-Galp-(1->4)-beta-D-Glcp-(1<->1')-Cer + H+ + UDP(3-)  (Golgi apparatus)
   Genes: HGNC:920

4. Galactoside 2-alpha-L-fucosyltransferase 1
   beta-D-Galp-(1->3)-beta-D-GalpNAc-(1->3)-alpha-D-Galp-(1->4)-beta-D-Galp-(1->4)-beta-D-Glcp-(1<->1')-Cer + GDP-L-fucose(2-) → fucosyl galactosylgloboside + GDP(3-) + H+  (Golgi apparatus)
   Genes: HGNC:4012

5. Beta-1,4 N-acetylgalactosaminyltransferase
   beta-D-galactosyl-(1->4)-beta-D-glucosyl-(1<->1)-N-acylsphingosine + UDP-N-acetyl-D-galactosamine(2-) → GA2 + H+ + UDP(3-)  (Golgi apparatus)
   Genes: HGNC:4117

6. Beta-1,3-galactosyltransferase 4
   GA2 + UDP-D-galactose(2-) → gibberellin A1(1-) + H+ + UDP(3-)  (Golgi apparatus)
   Genes: HGNC:919

7. CMP-N-acetylneuraminate-beta-galactosamide-alpha-2,3-sialyltransferase, Golgi apparatus
   CMP-N-acetyl-beta-neuraminate(2-) + gibberellin A1(1-) → CMP(2-) + alpha-Neu5Ac-(2->3)-beta-D-Gal-(1->3)-beta-D-GalNAc-(1->4)-beta-D-Gal-(1->4)-beta-D-Glc-(1<->1')-Cer  (Golgi apparatus)
   Genes: HGNC:10863

8. Alpha-N-acetylgalactosaminide alpha-2,6-sialyltransferase 3
   CMP-N-acetyl-beta-neuraminate(2-) + alpha-Neu5Ac-(2->3)-beta-D-Gal-(1->3)-beta-D-GalNAc-(1->4)-beta-D-Gal-(1->4)-beta-D-Glc-(1<->1')-Cer → CMP(2-) + alpha-N-acetylneuraminosyl-(2->3)-beta-D-galactosyl-(1->3)-N-acetyl-beta-D-galactosaminyl-(1->4)-[alpha-N-acetylneuraminosyl-(2->3)]-beta-D-galactosyl-(1->4)-beta-D-glucosyl-(1<->1')-N-acylsphingosine  (Golgi apparatus)
   Genes: HGNC:19342 or HGNC:19343 or HGNC:23364

9. Beta-galactoside alpha-2,3-sialyltransferase
   CMP-N-acetyl-beta-neuraminate(2-) + alpha-N-acetylneuraminosyl-(2->3)-beta-D-galactosyl-(1->3)-N-acetyl-beta-D-galactosaminyl-(1->4)-[alpha-N-acetylneuraminosyl-(2->3)]-beta-D-galactosyl-(1->4)-beta-D-glucosyl-(1<->1')-N-acylsphingosine → CMP(2-) + alpha-Neu5Ac-(2->8)-alpha-Neu5Ac-(2->3)-beta-Gal-(1->3)-beta-GalNAc-(1->4)-[alpha-Neu5Ac-(2->3)]-beta-Gal-(1->4)-beta-Glc-(1<->1')-Cer  (Golgi apparatus)
   Genes: HGNC:17827

10. Glucosylceramidase
   D-glucosyl-N-acylsphingosine + H2O → N-acylsphingosine + D-glucopyranose  (cytoplasm)
   Genes: HGNC:4177

11. Ceramide kinase
   ATP(4-) + N-acylsphingosine → ADP(3-) + N-acylsphingosine 1-phosphate(2-) + H+  (cytoplasm)
   Genes: HGNC:19256

12. Sphingomyelin synthase (homo sapiens)
   N-acylsphingosine + H+ + phosphatidylcholine → diglyceride + sphingomyelin d18:1(1+)  (cytoplasm)
   Genes: HGNC:29799

13. galactosidase, alpha
   Digalactosylceramide + H2O → D-galactose + N-acyl-beta-D-galactosylsphingosine  (lysosome)
   Genes: HGNC:4296

14. Galactocerebrosidase
   N-acyl-beta-D-galactosylsphingosine + H2O → N-acylsphingosine + D-galactose  (lysosome)
   Genes: HGNC:4115

15. N-acylsphingosine amidohydrolase
   N-acylsphingosine + H2O → fatty acid anion + sphingosine(1+)  (lysosome)
   Genes: HGNC:735

16. Beta-galactosidase
   beta-D-galactosyl-(1->4)-beta-D-glucosyl-(1<->1)-N-acylsphingosine + H2O → D-galactose + D-glucosyl-N-acylsphingosine  (lysosome)
   Genes: (HGNC:4122 and HGNC:4298 and HGNC:7758 and HGNC:9251) or (HGNC:4298 and HGNC:9251)

17. Glucosylceramidase
   D-glucosyl-N-acylsphingosine + H2O → N-acylsphingosine + D-glucopyranose  (lysosome)
   Genes: HGNC:4177

18. serine C-palmitoyltransferase, EC 2.3.1.50
   H+ + palmitoyl-CoA(4-) + L-serine → 3-dehydrosphinganinium(1+) + CO2 + coenzyme A(4-)  (cytoplasm)
   Genes: HGNC:11277 and HGNC:11278 and HGNC:16253

19. 3-Dehydrosphinganine reductase, EC 1.1.1.102
   3-dehydrosphinganinium(1+) + H+ + NADPH(4-) → NADP(3-) + sphinganine(1+)  (cytoplasm)
   Genes: HGNC:4021

20. dihydroceramide desaturase
   dihydroceramide + NADP(3-) → N-acylsphingosine + H+ + NADPH(4-)  (cytoplasm)
   Genes: HGNC:13709 or HGNC:13709 or HGNC:20113

21. hexadecanal:NADP+ delta2-oxidoreductase EC:1.3.1.27
   Hexadecenal + H+ + NADPH(4-) → hexadecanal + NADP(3-)  (cytoplasm)

22. dihydrosphingosine N-acyltransferase
   fatty acyl-CoA + sphinganine(1+) → coenzyme A(4-) + dihydroceramide + 5 H+  (cytoplasm)

23. dihydroceramide desaturase
   dihydroceramide + FAD → N-acylsphingosine + FADH2(2-)  (cytoplasm)
   Genes: HGNC:13709 or HGNC:13709 or HGNC:20113

24. sphingolipid long chain base kinase (sphinganine), EC 2.7.1.91
   ATP(4-) + sphinganine(1+) → ADP(3-) + H+ + sphinganine 1-phosphate(1-)  (cytoplasm)
   Genes: HGNC:11240 or HGNC:18859

25. 3-sn-phosphatidate phosphohydrolase Sphingolipid metabolism EC:3.1.3.4
   H2O + sphinganine 1-phosphate(1-) → phosphate + sphinganine(1+)  (cytoplasm)
   Genes: HGNC:17720 or HGNC:19953 or HGNC:9228 or HGNC:9229 or HGNC:9230

26. Sphingosine-1-phosphate lyase
   H2O + sphingosine 1-phosphate(1-) → O-phosphonatoethanaminium(1-) + H+ + palmitate  (endoplasmic reticulum)
   Genes: HGNC:10817

27. Lactosylceramide alpha-2,3-sialyltransferase, Golgi apparatus
   CMP-N-acetyl-beta-neuraminate(2-) + beta-D-galactosyl-(1->4)-beta-D-glucosyl-(1<->1)-N-acylsphingosine → CMP(2-) + alpha-N-acetylneuraminosyl-(2->3)-beta-D-galactosyl-(1->4)-beta-D-glucosyl-(1<->1')-N-acylsphingosine(1-) + H+  (Golgi apparatus)
   Genes: HGNC:10872

28. Beta-1,4 N-acetylgalactosaminyltransferase
   alpha-N-acetylneuraminosyl-(2->3)-beta-D-galactosyl-(1->4)-beta-D-glucosyl-(1<->1')-N-acylsphingosine(1-) + UDP-N-acetyl-D-galactosamine(2-) → beta-D-GalNAc-(1->4)-[alpha-Neu5Ac-(2->3)]-beta-D-Gal-(1->4)-beta-D-Glc-(1<->1')-Cer(1-) + H+ + UDP(3-)  (Golgi apparatus)
   Genes: HGNC:4117

29. Beta-1,3-galactosyltransferase 4
   beta-D-GalNAc-(1->4)-[alpha-Neu5Ac-(2->3)]-beta-D-Gal-(1->4)-beta-D-Glc-(1<->1')-Cer(1-) + UDP-D-galactose(2-) → alpha-N-acetylneuraminosyl-(2->3)-[beta-D-galactosyl-(1->3)-N-acetyl-beta-D-galactosaminyl-(1->4)]-beta-D-galactosyl-(1->4)-beta-D-glucosyl-(1<->1')--N-acylsphingosine + UDP(3-)  (Golgi apparatus)
   Genes: HGNC:919

30. CMP-N-acetylneuraminate-beta-galactosamide-alpha-2,3-sialyltransferase, Golgi apparatus
   CMP-N-acetyl-beta-neuraminate(2-) + alpha-N-acetylneuraminosyl-(2->3)-[beta-D-galactosyl-(1->3)-N-acetyl-beta-D-galactosaminyl-(1->4)]-beta-D-galactosyl-(1->4)-beta-D-glucosyl-(1<->1')--N-acylsphingosine → CMP(2-) + alpha-N-acetylneuraminosyl-(2->3)-beta-D-galactosyl-(1->3)-N-acetyl-beta-D-galactosaminyl-(1->4)-[alpha-N-acetylneuraminosyl-(2->3)]-beta-D-galactosyl-(1->4)-beta-D-glucosyl-(1<->1')-N-acylsphingosine  (Golgi apparatus)
   Genes: HGNC:10863

31. sphingomyelin phosphodiesterase 3, neutral membrane (neutral sphingomyelinase II)
   H2O + sphingomyelin d18:1(1+) → choline phosphate(1-) + N-acylsphingosine + 2 H+  (Golgi apparatus)
   Genes: HGNC:14240 or HGNC:23764 or HGNC:32949

32. sphingosine kinase 2, EC 2.7.1.91
   ATP(4-) + sphingosine(1+) → ADP(3-) + H+ + sphingosine 1-phosphate(1-)  (cytoplasm)
   Genes: HGNC:11240 or HGNC:18859

33. sphinganine-1-phosphate palmitaldehyde-lyase Sphingolipid metabolism EC:4.1.2.27
   sphingosine 1-phosphate(1-) → Hexadecenal + O-phosphonatoethanaminium(1-)  (cytoplasm)
   Genes: HGNC:10817

34. Ceramide glucosyltransferase
   N-acylsphingosine + UDP-D-glucose(2-) → D-glucosyl-N-acylsphingosine + H+ + UDP(3-)  (endoplasmic reticulum)
   Genes: HGNC:12524

35. S-Adenosyl-L-methionine:methylethanolamine phosphate N-methyltransferase Glycerophospholipid metabolism EC:2.1.1.103
   N-methylethanolaminium phosphate(1-) + S-adenosyl-L-methionine ⇌ N,N-dimethylethanolamine phosphate + S-adenosyl-L-homocysteine + 2 H+  (cytoplasm)

36. S-Adenosyl-L-methionine:phosphodimethylethanolamine N-methyltransferase Glycerophospholipid metabolism EC:2.1.1.103
   N,N-dimethylethanolamine phosphate + S-adenosyl-L-methionine ⇌ S-adenosyl-L-homocysteine + choline phosphate(1-)  (cytoplasm)

Genes: HGNC:4021, HGNC:18149, HGNC:735, HGNC:918, HGNC:919, HGNC:920, HGNC:19256, HGNC:13709, HGNC:20113, HGNC:4012, HGNC:4115, HGNC:4117, HGNC:4177, HGNC:4296, HGNC:4122, HGNC:4298, HGNC:7758, HGNC:9251, HGNC:11277, HGNC:11278, HGNC:16253, HGNC:10817, HGNC:10872, HGNC:11240, HGNC:18859, HGNC:14240, HGNC:23764, HGNC:32949, HGNC:29799, HGNC:10863, HGNC:19342, HGNC:19343, HGNC:23364, HGNC:17827, HGNC:12524, HGNC:17720, HGNC:19953, HGNC:9228, HGNC:9229, HGNC:9230